Phenylalanine, tyrosine and tryptophan biosynthesis in an organism or community that the file does not name
Subsystem of SRR9275157.asm1 (Gibbons-Lab/2021_microbiome_course_data), a genome-scale metabolic model of an organism or community that the file does not name. It holds 3 reactions and 3 genes.
The model file names no subsystems; reactions are grouped by the subsystem or pathway that their identifiers have in BiGG, VMH, KEGG or MetaCyc, so a group may be only a fragment of its pathway.

1. Anthranilate synthase 2 (ANS2), EC 4.1.3.27
   Chorismate + Ammonium → Anthranilate + H2O + H+ + Pyruvate  (cytosol)
   Genes: k141_118_44 or k141_118_45 or (k141_118_44 and k141_118_45)

2. L-Arogenate hydro-lyase (AROH), EC 4.2.1.51, 4.2.1.91
   L-Arogenate → CO2 + H2O + L-Phenylalanine  (cytosol)
   Genes: k141_143_28

3. C4HP
   3-(4-Hydroxyphenyl)pyruvate + H+ ⇌ 4-Hydroxyphenylacetaldehyde + CO2  (cytosol)

Genes: k141_118_44, k141_118_45, k141_143_28